Methane metabolism in Butyribacter intestini
Subsystem of 1703332.0 (lanl/friendlyNets), a genome-scale metabolic model of Butyribacter intestini. It holds 6 reactions and 6 genes.
The model file names no subsystems; reactions are grouped by the subsystem or pathway that their identifiers have in BiGG, VMH, KEGG or MetaCyc, so a group may be only a fragment of its pathway.

reaction | equation | compartment | EC | gene rule | PMID
rxn10469_c0: cis-(homo)3aconitate hydrolase | cis-(homo)3aconitate + H2O <=> (-)threo-iso(homo)3citrate | cytosol | 4.2.1.114 | WP_022013192.1 | -
rxn00430_c0: methanol:NAD+ oxidoreductase | Methanol + NAD => NADH + Formaldehyde + H+ | cytosol | 1.1.1.244 | - | -
rxn04791_c0: S-(hydroxymethyl)glutathione synthase | GSH + Formaldehyde <=> S-(Hydroxymethyl)glutathione | cytosol | 4.4.1.22 | - | -
rxn00545_c0: ATP:D-fructose-6-phosphate 1-phosphotransferase | D-fructose-6-phosphate + ATP => D-fructose-1,6-bisphosphate + ADP + H+ | cytosol | 2.7.1.11 | WP_022015458.1 or WP_022015189.1 or WP_055941123.1 | -
rxn00549_c0: D-Fructose-1,6-bisphosphate 1-phosphohydrolase | H2O + D-fructose-1,6-bisphosphate => Phosphate + D-fructose-6-phosphate | cytosol | 3.1.3.11 | WP_055945701.1 | -
rxn00786_c0: D-fructose-1,6-bisphosphate D-glyceraldehyde-3-phosphate-lyase (glycerone-phosphate-forming) | D-fructose-1,6-bisphosphate <=> Glycerone-phosphate + Glyceraldehyde3-phosphate | cytosol | 4.1.2.13 | WP_082440820.1 | -

Genes: WP_022015458.1, WP_022015189.1, WP_055941123.1, WP_055945701.1, WP_082440820.1, WP_022013192.1